Chlorocyclohexane and chlorobenzene degradation - Pseudomonas sp. NC02
KEGG pathway psnc00361
Organism: Pseudomonas sp. NC02 (Prokaryotes > Bacteria > other Gammaproteobacteria > Pseudomonas)
Genes are placed on KEGG's reference pathway by orthology. The organism may not use every step.
Only part of this genome's gene assignments is listed here.
Class: Metabolism > Xenobiotics biodegradation and metabolism

[Reactions]
  Chloroacetic acid => Glycolate. Chloroacetic acid + H2O <=> Glycolate + Hydrochloric acid (R05287, EC 3.8.1.3). Catalysed by haloacetate dehalogenase: C0058_22395.
  4-Chlorocatechol => 3-Chloro-cis,cis-muconate. 4-Chlorocatechol + Oxygen <=> 3-Chloro-cis,cis-muconate (R04258, EC 1.13.11.1). Catalysed by catechol 1,2-dioxygenase: catA (C0058_03615).
  3-Chloro-cis,cis-muconate => Protoanemonin. 3-Chloro-cis,cis-muconate <=> Protoanemonin + Hydrochloric acid + CO2 (R05390, EC 5.5.1.1). Catalysed by muconate cycloisomerase: C0058_03605.
  Tetrachlorocatechol => Tetrachloro-cis,cis-muconate. Tetrachlorocatechol + Oxygen <=> Tetrachloro-cis,cis-muconate (R09134, EC 1.13.11.1). Catalysed by catechol 1,2-dioxygenase: catA.
